One subsystem of Longilinea_sp (FreilichLab/Supplementary_methanogenesis), a genome-scale metabolic model of an organism or community that the file does not name: 6 reactions and 3 genes.
The model file names no subsystems; reactions are grouped by the subsystem or pathway that their identifiers have in BiGG, VMH, KEGG or MetaCyc, so a group may be only a fragment of its pathway.

- Formylanthranilate + H2O => Formate + H+ + Anthranilate in the cytosol_0. Reaction Added from: gene association: original name:N-Formylanthranilate amidohydrolase added from:Thermomicrobium_SEED_model (EC 3.5.1.9), no gene assigned.
- N-Formylkynurenine + H2O <=> Formate + H+ + L-Kynurenine in the cytosol_0. N-Formyl-L-kynurenine amidohydrolase (EC 3.5.1.9), encoded by fig_6666666_929602_peg_794.
- H+ + Anthranilate + L-Alanine => L-Kynurenine + H2O in the cytosol_0. L-Kynurenine hydrolase (EC 3.7.1.3), no gene assigned.
- Indole-3-acetamide + H2O => NH3 + Indoleacetate in the cytosol_0. Indole-3-acetamide amidohydrolase (EC 3.5.1.4), encoded by fig_6666666_929602_peg_2400.
- N-Formylkynurenine => O2 + L-Tryptophan in the cytosol_0. L-tryptophan:oxygen 2,3-oxidoreductase (decyclizing) (EC 1.13.11.11, 1.13.11.52), no gene assigned.
- H2O + L-Tryptophan => NH3 + Pyruvate + indol in the cytosol_0. L tryptophan indole lyase deaminating pyruvate forming (EC 4.1.99.1), encoded by fig_6666666_929602_peg_1035.

Subsystem: Tryptophan metabolism